Metabolic pathways - Chamaesiphon minutus (part 6 of 7)
KEGG pathway cmp01100
Organism: Chamaesiphon minutus (Prokaryotes > Bacteria > Cyanobacteriota > Chamaesiphon)
Genes are placed on KEGG's reference pathway by orthology. The organism may not use every step.

[Further reactions]
* dATP <=> dADP. dATP + Pyruvate <=> dADP + Phosphoenolpyruvate (R01138, EC 2.7.1.40). Catalysed by pyruvate kinase: Cha6605_1128, Cha6605_3975.
* dADP <=> dAMP. ATP + dAMP <=> ADP + dADP (R01547, EC 2.7.4.3). Catalysed by adenylate kinase: Cha6605_4720.
* dAMP <=> Deoxyadenosine. dAMP + H2O <=> Deoxyadenosine + Orthophosphate (R02088, EC 3.1.3.5). Catalysed by 5'/3'-nucleotidase: Cha6605_0310.
* Cob(I)yrinate a,c diamide <=> Adenosyl cobyrinate a,c diamide. Cob(I)yrinate a,c diamide + ATP <=> Adenosyl cobyrinate a,c diamide + Triphosphate (R05220, EC 2.5.1.17). Catalysed by cob(I)alamin adenosyltransferase: Cha6605_5031; cob(I)alamin adenosyltransferase: Cha6605_4608, Cha6605_5819.
* Phytyl diphosphate <=> Geranylgeranyl diphosphate. Geranylgeranyl diphosphate + 3 H+ + 3 NADPH <=> Phytyl diphosphate + 3 NADP+ (R02063, EC 1.3.1.83). Catalysed by geranylgeranyl diphosphate/geranylgeranyl-bacteriochlorophyllide a reductase: Cha6605_5468.
* 1-(5'-Phosphoribosyl)-5-amino-4-imidazolecarboxamide <=> 5-Amino-4-imidazolecarboxyamide. 1-(5'-Phosphoribosyl)-5-amino-4-imidazolecarboxamide + Diphosphate <=> 5-Amino-4-imidazolecarboxyamide + 5-Phospho-alpha-D-ribose 1-diphosphate (R04378, EC 2.4.2.7). Catalysed by adenine phosphoribosyltransferase: Cha6605_3519.
* Dimethylallyl diphosphate <=> tRNA containing 6-isopentenyladenosine. Dimethylallyl diphosphate + tRNA adenine <=> Diphosphate + tRNA containing 6-isopentenyladenosine (R01122, EC 2.5.1.75). Catalysed by tRNA dimethylallyltransferase: Cha6605_2610.
* 3-Methyl-2-oxobutanoic acid <=> L-Valine. L-Valine + Pyruvate <=> 3-Methyl-2-oxobutanoic acid + L-Alanine (R01215, EC 2.6.1.66). Catalysed by valine--pyruvate aminotransferase: Cha6605_5820.
* D-Fructose <=> D-Fructose 6-phosphate. ATP + D-Fructose <=> ADP + D-Fructose 6-phosphate (R00760, EC 2.7.1.4). Catalysed by fructokinase: Cha6605_5726.
* D-Fructose 1-phosphate <=> Glycerone phosphate. D-Fructose 1-phosphate <=> Glycerone phosphate + D-Glyceraldehyde (R02568, EC 4.1.2.13). Catalysed by fructose-bisphosphate aldolase, class I: Cha6605_3778, Cha6605_6076; fructose-bisphosphate aldolase, class II: Cha6605_2778; fructose-bisphosphate aldolase, class I: Cha6605_6114.
* beta-D-Glucose <=> beta-D-Glucose 6-phosphate. ATP + beta-D-Glucose <=> ADP + beta-D-Glucose 6-phosphate (R01600, EC 2.7.1.2). Catalysed by glucokinase: Cha6605_5421, Cha6605_6113; glucokinase: Cha6605_5689.
* CTP <=> CMP. CTP + H2O <=> CMP + Diphosphate (R00515, EC 3.6.1.-). Catalysed by nucleoside triphosphate pyrophosphatase: Cha6605_4655.
* CMP <=> Cytidine. CMP + H2O <=> Cytidine + Orthophosphate (R00511, EC 3.1.3.5). Catalysed by 5'/3'-nucleotidase: Cha6605_0310.
* Cytidine <=> Uridine. Cytidine + H2O <=> Uridine + Ammonia (R01878, EC 3.5.4.5). Catalysed by cytidine deaminase: Cha6605_0152.
* Malonate <=> Malonyl-CoA. ATP + Malonate + CoA <=> AMP + Diphosphate + Malonyl-CoA (R12300, EC 6.2.1.76, 6.2.1.-). Catalysed by malonyl-CoA/methylmalonyl-CoA synthetase: Cha6605_1276.
* CTP <=> dCTP. dCTP + Thioredoxin disulfide + H2O <=> CTP + Thioredoxin (R02022, EC 1.17.4.2). Catalysed by ribonucleotide reductase, class II: Cha6605_5310.
* dUTP <=> UTP. dUTP + Thioredoxin disulfide + H2O <=> UTP + Thioredoxin (R02023, EC 1.17.4.2). Catalysed by ribonucleotide reductase, class II: Cha6605_5310.
* dUDP <=> dUMP. ATP + dUMP <=> ADP + dUDP (R02098, EC 2.7.4.9). Catalysed by dTMP kinase: Cha6605_3366.
* dUMP <=> dCMP. dCMP + H2O <=> dUMP + Ammonia (R01663, EC 3.5.4.12). Catalysed by dCMP deaminase: Cha6605_3319.
* L-Serine <=> 5,10-Methylenetetrahydromethanopterin. L-Serine + 5,6,7,8-Tetrahydromethanopterin <=> 5,10-Methylenetetrahydromethanopterin + Glycine + H2O (R09099, EC 2.1.2.1). Catalysed by glycine hydroxymethyltransferase: Cha6605_0327.
* N-Acetyl-D-glucosamine <=> N-Acetyl-D-mannosamine (R01207, EC 5.1.3.8). Catalysed by N-acylglucosamine 2-epimerase: Cha6605_2911.
* Uroporphyrinogen I <=> Coproporphyrinogen I. Uroporphyrinogen I <=> Coproporphyrinogen I + 4 CO2 (R04972, EC 4.1.1.37). Catalysed by uroporphyrinogen decarboxylase: Cha6605_0038.
* Protoporphyrin <=> Magnesium protoporphyrin. ATP + Protoporphyrin + Magnesium cation + H2O <=> ADP + Orthophosphate + Magnesium protoporphyrin + 2 H+ (R03877, EC 6.6.1.1). Catalysed by magnesium chelatase subunit H: Cha6605_0700; magnesium chelatase subunit D: Cha6605_3819; magnesium chelatase subunit I: Cha6605_5130.
* Magnesium protoporphyrin <=> Magnesium protoporphyrin monomethyl ester. S-Adenosyl-L-methionine + Magnesium protoporphyrin <=> S-Adenosyl-L-homocysteine + Magnesium protoporphyrin monomethyl ester (R04237, EC 2.1.1.11). Catalysed by magnesium-protoporphyrin O-methyltransferase: Cha6605_3227.
* Links NADPH + Magnesium protoporphyrin monomethyl ester and NADP+ + Divinylprotochlorophyllide. Magnesium protoporphyrin monomethyl ester + 3 NADPH + 3 H+ + 3 Oxygen <=> Divinylprotochlorophyllide + 3 NADP+ + 5 H2O (R10068, EC 1.14.13.81). Catalysed by magnesium-protoporphyrin IX monomethyl ester (oxidative) cyclase: Cha6605_2406.
* Protochlorophyllide <=> Chlorophyllide. Chlorophyllide + NADP+ <=> Protochlorophyllide + NADPH + H+ (R03845, EC 1.3.1.33). Catalysed by protochlorophyllide reductase: Cha6605_5745.
* Chlorophyllide <=> Chlorophyll a. Chlorophyllide + Phytyl diphosphate <=> Chlorophyll a + Diphosphate (R06284, EC 2.5.1.62). Catalysed by chlorophyll/bacteriochlorophyll a synthase: Cha6605_3313.
* Protochlorophyllide <=> Chlorophyllide. Chlorophyllide + Oxidized ferredoxin + 2 ADP + 2 Orthophosphate <=> Protochlorophyllide + Reduced ferredoxin + 2 ATP + 2 H2O (R06282, EC 1.3.7.7). Catalysed by light-independent protochlorophyllide reductase subunit L: Cha6605_4481; light-independent protochlorophyllide reductase subunit N: Cha6605_4482; light-independent protochlorophyllide reductase subunit B: Cha6605_3485.
* Divinylprotochlorophyllide <=> Protochlorophyllide. Protochlorophyllide + 2 Oxidized ferredoxin <=> Divinylprotochlorophyllide + 2 Reduced ferredoxin + 2 H+ (R11519, EC 1.3.7.13). Catalysed by 3,8-divinyl protochlorophyllide a 8-vinyl-reductase (ferredoxin): Cha6605_2982.
* Heme <=> Heme O. Heme + H2O + trans,trans-Farnesyl diphosphate <=> Heme O + Diphosphate (R07411, EC 2.5.1.141). Catalysed by heme o synthase: Cha6605_4857.
* Heme O <=> Heme A. Heme O + H2O + 2 Acceptor <=> Heme A + 2 Reduced acceptor (R07412, EC 1.17.99.9). Catalysed by heme a synthase: Cha6605_4856.
* Heme <=> Biliverdin. Heme + 6 Reduced ferredoxin + 3 Oxygen + 6 H+ <=> Biliverdin + Fe2+ + CO + 6 Oxidized ferredoxin + 3 H2O (R11579, EC 1.14.15.20). Catalysed by heme oxygenase (biliverdin-producing, ferredoxin): Cha6605_3892.
* Hydroxyproline <=> L-1-Pyrroline-3-hydroxy-5-carboxylate. Hydroxyproline + NAD+ <=> L-1-Pyrroline-3-hydroxy-5-carboxylate + NADH + H+ (R03291, EC 1.5.1.2). Catalysed by pyrroline-5-carboxylate reductase: Cha6605_5517.
* Hydroxyproline <=> L-1-Pyrroline-3-hydroxy-5-carboxylate. Hydroxyproline + NADP+ <=> L-1-Pyrroline-3-hydroxy-5-carboxylate + NADPH + H+ (R03293, EC 1.5.1.2). Catalysed by pyrroline-5-carboxylate reductase: Cha6605_5517.
* alpha-D-Ribose 1-phosphate <=> D-Ribose 5-phosphate (R01057, EC 5.4.2.2). Catalysed by phosphoglucomutase: Cha6605_1279.
* UMP <=> UTP. UTP + H2O <=> UMP + Diphosphate (R00662, EC 3.6.1.-). Catalysed by nucleoside triphosphate pyrophosphatase: Cha6605_4655.
* UMP <=> Uridine. UMP + H2O <=> Uridine + Orthophosphate (R00963, EC 3.1.3.5). Catalysed by 5'/3'-nucleotidase: Cha6605_0310.
* UMP <=> Uracil. UMP + Diphosphate <=> Uracil + 5-Phospho-alpha-D-ribose 1-diphosphate (R00966, EC 2.4.2.9). Catalysed by uracil phosphoribosyltransferase: Cha6605_2853; pyrimidine operon attenuation protein / uracil phosphoribosyltransferase: Cha6605_4247.
* Thiamin diphosphate <=> Thiamin monophosphate. Thiamin diphosphate + H2O <=> Thiamin monophosphate + Orthophosphate (R00615, EC 3.6.1.-). Catalysed by ribosome biogenesis GTPase / thiamine phosphate phosphatase: Cha6605_2988.
* Thiamin diphosphate <=> Thiamin triphosphate. Thiamin diphosphate + ADP <=> Thiamin triphosphate + AMP (R11319, EC 2.7.4.3). Catalysed by adenylate kinase: Cha6605_4720.
* Inositol 1-phosphate <=> myo-Inositol. Inositol 1-phosphate + H2O <=> myo-Inositol + Orthophosphate (R01185, EC 3.1.3.25). Catalysed by myo-inositol-1(or 4)-monophosphatase: Cha6605_4175, Cha6605_4417.
* Menaquinone <=> Menaquinol. Menaquinone + H+ + NADH <=> Menaquinol + NAD+ (R02964, EC 1.6.5.2). Catalysed by NAD(P)H dehydrogenase (quinone): Cha6605_6219; NAD(P)H dehydrogenase (quinone): Cha6605_6148.
* 2-Polyprenyl-6-methoxyphenol <=> 2-Polyprenyl-6-methoxy-1,4-benzoquinone. 2-Polyprenyl-6-methoxyphenol + Oxygen <=> 2-Polyprenyl-6-methoxy-1,4-benzoquinone + H2O (R08773, EC 1.14.13.-). Catalysed by 2-octaprenyl-6-methoxyphenol hydroxylase: Cha6605_0153.
* Links Ubiquinol and Ubiquinone. 2 Ubiquinol + Oxygen + 4 H+ <=> 2 Ubiquinone + 2 H2O + 4 H+ (R11325, EC 7.1.1.7). Catalysed by cytochrome bd ubiquinol oxidase subunit I: Cha6605_4487; cytochrome bd ubiquinol oxidase subunit II: Cha6605_4486.
* Carboxynorspermidine <=> Norspermidine. Carboxynorspermidine <=> Norspermidine + CO2 (R09082, EC 4.1.1.96). Catalysed by carboxynorspermidine decarboxylase: Cha6605_4314.
* L-Aspartate 4-semialdehyde <=> L-Homocysteine. Hydrogen sulfide + L-Aspartate 4-semialdehyde + 2 Reduced ferredoxin + 2 H+ <=> L-Homocysteine + H2O + 2 Oxidized ferredoxin (R12505, EC 2.8.1.16). Catalysed by L-aspartate semialdehyde sulfurtransferase: Cha6605_4919; L-aspartate semialdehyde sulfurtransferase ferredoxin: Cha6605_3693.
* meso-2,6-Diaminoheptanedioate <=> UDP-N-acetylmuramoyl-L-alanyl-gamma-D-glutamyl-meso-2,6-diaminopimelate. ATP + UDP-N-acetylmuramoyl-L-alanyl-D-glutamate + meso-2,6-Diaminoheptanedioate <=> ADP + Orthophosphate + UDP-N-acetylmuramoyl-L-alanyl-gamma-D-glutamyl-meso-2,6-diaminopimelate (R02788, EC 6.3.2.13). Catalysed by UDP-N-acetylmuramoyl-L-alanyl-D-glutamate--2,6-diaminopimelate ligase: Cha6605_4006.
* UDP-N-acetylmuramoyl-L-alanyl-gamma-D-glutamyl-meso-2,6-diaminopimelate <=> UDP-N-acetylmuramoyl-L-alanyl-D-glutamyl-6-carboxy-L-lysyl-D-alanyl-D-alanine. ATP + UDP-N-acetylmuramoyl-L-alanyl-gamma-D-glutamyl-meso-2,6-diaminopimelate + D-Alanyl-D-alanine <=> ADP + Orthophosphate + UDP-N-acetylmuramoyl-L-alanyl-D-glutamyl-6-carboxy-L-lysyl-D-alanyl-D-alanine (R04617, EC 6.3.2.10). Catalysed by UDP-N-acetylmuramoyl-tripeptide--D-alanyl-D-alanine ligase: Cha6605_3787.
* UDP-N-acetylmuramoyl-L-alanyl-D-glutamyl-6-carboxy-L-lysyl-D-alanyl-D-alanine <=> Undecaprenyl-diphospho-N-acetylmuramoyl-L-alanyl-D-glutamyl-meso-2,6-diaminopimeloyl-D-alanyl-D-alanine. UDP-N-acetylmuramoyl-L-alanyl-D-glutamyl-6-carboxy-L-lysyl-D-alanyl-D-alanine + di-trans,poly-cis-Undecaprenyl phosphate <=> UMP + Undecaprenyl-diphospho-N-acetylmuramoyl-L-alanyl-D-glutamyl-meso-2,6-diaminopimeloyl-D-alanyl-D-alanine (R05630, EC 2.7.8.13). Catalysed by phospho-N-acetylmuramoyl-pentapeptide-transferase: Cha6605_0752.
* Undecaprenyl-diphospho-N-acetylmuramoyl-L-alanyl-D-glutamyl-meso-2,6-diaminopimeloyl-D-alanyl-D-alanine <=> Undecaprenyl-diphospho-N-acetylmuramoyl-(N-acetylglucosamine)-L-alanyl-D-glutamyl-meso-2,6-diaminopimeloyl-D-alanyl-D-alanine. Undecaprenyl-diphospho-N-acetylmuramoyl-L-alanyl-D-glutamyl-meso-2,6-diaminopimeloyl-D-alanyl-D-alanine + UDP-N-acetyl-alpha-D-glucosamine <=> Undecaprenyl-diphospho-N-acetylmuramoyl-(N-acetylglucosamine)-L-alanyl-D-glutamyl-meso-2,6-diaminopimeloyl-D-alanyl-D-alanine + UDP (R05032, EC 2.4.1.227). Catalysed by UDP-N-acetylglucosamine--N-acetylmuramyl-(pentapeptide) pyrophosphoryl-undecaprenol N-acetylglucosamine transferase: Cha6605_4423.
* Sucrose <=> D-Glucose + D-Fructose. Sucrose + H2O <=> D-Fructose + D-Glucose (R00801, EC 3.2.1.26). Catalysed by beta-fructofuranosidase: Cha6605_3777.
* alpha,alpha-Trehalose <=> D-Glucose. alpha,alpha-Trehalose + H2O <=> 2 D-Glucose (R00010, EC 3.2.1.28). Catalysed by alpha,alpha-trehalase: Cha6605_3117.
* Cellobiose <=> D-Glucose. Cellobiose + H2O <=> 2 D-Glucose (R00306, EC 3.2.1.21). Catalysed by beta-glucosidase: Cha6605_0231.
* Cellulose <=> Cellodextrin. Cellulose + H2O <=> Cellulose + Cellodextrin (R11307, EC 3.2.1.4). Catalysed by endoglucanase: Cha6605_0890.
* Cellodextrin <=> Cellobiose. Cellodextrin + (n-2) H2O <=> (n-2) D-Glucose + Cellobiose (R02887, EC 3.2.1.21). Catalysed by beta-glucosidase: Cha6605_0231.
* Cellodextrin <=> Cellobiose (R11308, EC 3.2.1.4). Catalysed by endoglucanase: Cha6605_0890.
* beta-D-Glucoside <=> D-Glucose. beta-D-Glucoside + H2O <=> D-Glucose + ROH (R03527, EC 3.2.1.21). Catalysed by beta-glucosidase: Cha6605_0231.
* D-Glucuronolactone <=> D-Glucarate. D-Glucuronolactone + NAD+ + 2 H2O <=> D-Glucarate + NADH + H+ (R02957, EC 1.2.1.3). Catalysed by aldehyde dehydrogenase (NAD+): Cha6605_3084.
* Indole-3-acetaldehyde <=> Indole-3-acetate. Indole-3-acetaldehyde + NAD+ + H2O <=> Indole-3-acetate + NADH + H+ (R02678, EC 1.2.1.3). Catalysed by aldehyde dehydrogenase (NAD+): Cha6605_3084.
* (Indol-3-yl)acetamide <=> Indole-3-acetate. (Indol-3-yl)acetamide + H2O <=> Indole-3-acetate + Ammonia (R03096, EC 3.5.1.4). Catalysed by amidase: Cha6605_0401, Cha6605_5914.
* (Indol-3-yl)acetamide <=> 3-Indoleacetonitrile. (Indol-3-yl)acetamide <=> 3-Indoleacetonitrile + H2O (R04020, EC 4.2.1.84). Catalysed by nitrile hydratase subunit alpha: Cha6605_2559; nitrile hydratase subunit beta: Cha6605_2558.
* 3-Indoleacetonitrile <=> Indole-3-acetate. 3-Indoleacetonitrile + 2 H2O <=> Indole-3-acetate + Ammonia (R03093, EC 3.5.5.1). Catalysed by nitrilase: Cha6605_2399.
* L-Formylkynurenine <=> Formylanthranilate. L-Formylkynurenine + H2O <=> Formylanthranilate + L-Alanine (R03936, EC 3.7.1.3). Catalysed by kynureninase: Cha6605_4341.
* Anthranilate <=> L-Kynurenine. L-Kynurenine + H2O <=> Anthranilate + L-Alanine (R00987, EC 3.7.1.3). Catalysed by kynureninase: Cha6605_4341.
* 3-Hydroxyanthranilate <=> Cinnavalininate. 2 3-Hydroxyanthranilate + 4 Oxygen <=> Cinnavalininate + 2 Superoxide + 2 Hydrogen peroxide + 2 H+ (R02670, EC 1.11.1.21, 1.11.1.6). Catalysed by catalase: Cha6605_3906; catalase-peroxidase: Cha6605_1550.
* Nicotinate D-ribonucleotide <=> Nicotinate D-ribonucleoside. Nicotinate D-ribonucleotide + H2O <=> Nicotinate D-ribonucleoside + Orthophosphate (R03346, EC 3.1.3.5). Catalysed by 5'/3'-nucleotidase: Cha6605_0310.
* NAD+ <=> NADP+. ATP + NAD+ <=> ADP + NADP+ (R00104, EC 2.7.1.23). Catalysed by NAD+ kinase: Cha6605_3738, Cha6605_4647.
* NAD+ <=> Nicotinamide. NAD+ + Histone N6-acetyl-L-lysine + H2O <=> Nicotinamide + Histone-L-lysine + O-Acetyl-ADP-ribose + H+ (R10633, EC 2.3.1.286). Catalysed by NAD-dependent protein deacetylase/lipoamidase: Cha6605_3398.
* NAD+ <=> Nicotinamide. NAD+ + Protein N6-acetyl-L-lysine + H2O <=> Nicotinamide + Protein lysine + O-Acetyl-ADP-ribose + H+ (R10634, EC 2.3.1.286). Catalysed by NAD-dependent protein deacetylase/lipoamidase: Cha6605_3398.
* NAD+ <=> NADP+. NADPH + NAD+ + H+ <=> NADP+ + NADH + H+ (R13176, EC 7.1.1.1). Catalysed by proton-translocating NAD(P)+ transhydrogenase subunit alpha: Cha6605_2501, Cha6605_2502; proton-translocating NAD(P)+ transhydrogenase subunit beta: Cha6605_2500.
* dGDP <=> dGTP. dGTP + Pyruvate <=> dGDP + Phosphoenolpyruvate (R01858, EC 2.7.1.40). Catalysed by pyruvate kinase: Cha6605_1128, Cha6605_3975.
* dGDP <=> dGMP. ATP + dGMP <=> ADP + dGDP (R02090, EC 2.7.4.8). Catalysed by guanylate kinase: Cha6605_5079.
* L-Alanine <=> Pyruvate. L-Alanine + NAD+ + H2O <=> Pyruvate + Ammonia + NADH + H+ (R00396, EC 1.4.1.1). Catalysed by alanine dehydrogenase: Cha6605_0098.
* L-Alanine <=> D-Alanine (R00401, EC 5.1.1.1). Catalysed by alanine racemase: Cha6605_3625.
* 4-Guanidinobutanamide <=> 4-Guanidinobutanoate. 4-Guanidinobutanamide + H2O <=> 4-Guanidinobutanoate + Ammonia (R03180, EC 3.5.1.4). Catalysed by amidase: Cha6605_0401, Cha6605_5914.
* Indole <=> L-Tryptophan. L-Serine + Indole <=> L-Tryptophan + H2O (R00674, EC 4.2.1.20). Catalysed by tryptophan synthase alpha chain: Cha6605_0477, Cha6605_1483; tryptophan synthase beta chain: Cha6605_1482, Cha6605_5374.
* Pyridoxal phosphate <=> Pyridoxamine phosphate. Pyridoxamine phosphate + H2O + Oxygen <=> Pyridoxal phosphate + Ammonia + Hydrogen peroxide (R00277, EC 1.4.3.5). Catalysed by pyridoxamine 5'-phosphate oxidase: Cha6605_3766, Cha6605_5309.
* D-Glucono-1,5-lactone <=> beta-D-Glucose. beta-D-Glucose + NAD+ <=> D-Glucono-1,5-lactone + NADH + H+ (R01520, EC 1.1.1.47). Catalysed by glucose 1-dehydrogenase: Cha6605_1455.
* D-Glucono-1,5-lactone <=> beta-D-Glucose. beta-D-Glucose + NADP+ <=> D-Glucono-1,5-lactone + NADPH + H+ (R01521, EC 1.1.1.47). Catalysed by glucose 1-dehydrogenase: Cha6605_1455.
* D-Gluconic acid <=> 6-Phospho-D-gluconate. ATP + D-Gluconic acid <=> ADP + 6-Phospho-D-gluconate (R01737, EC 2.7.1.12). Catalysed by gluconokinase: Cha6605_0824.
* O-Phospho-L-serine <=> L-Cysteine. O-Phospho-L-serine + Hydrogen sulfide <=> L-Cysteine + Orthophosphate (R07274, EC 2.5.1.47). Catalysed by cysteine synthase: Cha6605_0448, Cha6605_1385, Cha6605_2791.
* Tryptamine <=> Indole-3-acetaldehyde. Tryptamine + H2O + Oxygen <=> Indole-3-acetaldehyde + Ammonia + Hydrogen peroxide (R02173, EC 1.4.3.4). Catalysed by monoamine oxidase: Cha6605_2921.
* dTTP <=> dTMP. dTTP + H2O <=> dTMP + Diphosphate (R11323, EC 3.6.1.-). Catalysed by nucleoside triphosphate pyrophosphatase: Cha6605_4655.
* Thymidine <=> dTMP. dTMP + H2O <=> Thymidine + Orthophosphate (R01569, EC 3.1.3.5). Catalysed by 5'/3'-nucleotidase: Cha6605_0310.
* 7,8-Diaminononanoate <=> 8-Amino-7-(carboxyamino)nonanoate. 7,8-Diaminononanoate + CO2 <=> 8-Amino-7-(carboxyamino)nonanoate (R12933, EC 6.3.3.3). Catalysed by dethiobiotin synthetase: Cha6605_3358.
* Biotin <=> Biotinyl-5'-AMP. ATP + Biotin <=> Diphosphate + Biotinyl-5'-AMP (R01074, EC 6.3.4.15). Catalysed by BirA family transcriptional regulator, biotin operon repressor / biotin---[acetyl-CoA-carboxylase] ligase: Cha6605_4593.
* Biotinyl-5'-AMP <=> Holo-[carboxylase]. Biotinyl-5'-AMP + Apo-[carboxylase] <=> AMP + Holo-[carboxylase] (R05145, EC 6.3.4.15). Catalysed by BirA family transcriptional regulator, biotin operon repressor / biotin---[acetyl-CoA-carboxylase] ligase: Cha6605_4593.
* Urea <=> Urea-1-carboxylate. ATP + Urea + HCO3- <=> ADP + Orthophosphate + Urea-1-carboxylate (R00774, EC 6.3.4.6). Catalysed by urea/guanidine carboxylase: Cha6605_4533.
* Urea <=> HCO3-. Urea + 2 H2O <=> HCO3- + 2 Ammonia (R13420, EC 3.5.1.5). Catalysed by urease subunit alpha: Cha6605_2553, Cha6605_5711; urease subunit beta: Cha6605_2554, Cha6605_3606; urease subunit gamma: Cha6605_0147, Cha6605_2555.
* HCO3- <=> CO2. HCO3- + H+ <=> CO2 + H2O (R10092, EC 4.2.1.1). Catalysed by carbonic anhydrase: Cha6605_0459; carbonic anhydrase: Cha6605_3931.
* Starch <=> Dextrin. Starch <=> Dextrin + Maltose (R02112, EC 3.2.1.1, 3.2.1.133). Catalysed by alpha-amylase: Cha6605_2740, Cha6605_4271; cyclomaltodextrinase / maltogenic alpha-amylase / neopullulanase: Cha6605_4780.
* Cyclomaltodextrin <=> Maltodextrin. Cyclomaltodextrin + H2O <=> Maltodextrin (R03122, EC 3.2.1.54). Catalysed by cyclomaltodextrinase / maltogenic alpha-amylase / neopullulanase: Cha6605_4780.
* Maltodextrin <=> Maltose. Maltodextrin + H2O <=> Maltose (R11262, EC 3.2.1.1, 3.2.1.133). Catalysed by alpha-amylase: Cha6605_2740, Cha6605_4271; cyclomaltodextrinase / maltogenic alpha-amylase / neopullulanase: Cha6605_4780.
* Maltose <=> D-Glucose. Amylose + n D-Glucose <=> n Maltose (R05196, EC 2.4.1.25). Catalysed by 4-alpha-glucanotransferase: Cha6605_5375.
* 4a-Hydroxytetrahydrobiopterin <=> Dihydrobiopterin. 4a-Hydroxytetrahydrobiopterin <=> Dihydrobiopterin + H2O (R04734, EC 4.2.1.96). Catalysed by 4a-hydroxytetrahydrobiopterin dehydratase: Cha6605_3455.
* Tetrahydrobiopterin <=> 7,8-Dihydrobiopterin. Tetrahydrobiopterin + NADP+ <=> 7,8-Dihydrobiopterin + NADPH + H+ (R11765, EC 1.5.1.3). Catalysed by dihydrofolate reductase: Cha6605_3318.
* L-Ornithine <=> L-Proline. L-Ornithine <=> L-Proline + Ammonia (R00671, EC 4.3.1.12). Catalysed by arginine dihydrolase / ornithine cyclodeaminase: Cha6605_4523.
* Naringenin <=> Naringenin 7-O-beta-D-glucoside. Naringenin 7-O-beta-D-glucoside + H2O <=> Naringenin + beta-D-Glucose (R13081, EC 3.2.1.21). Catalysed by beta-glucosidase: Cha6605_0231.
* Tyramine <=> 4-Hydroxyphenylacetaldehyde. Tyramine + H2O + Oxygen <=> 4-Hydroxyphenylacetaldehyde + Ammonia + Hydrogen peroxide (R02382, EC 1.4.3.4). Catalysed by monoamine oxidase: Cha6605_2921.
* (S)-4-Hydroxymandelonitrile <=> Dhurrin. Dhurrin + H2O <=> (S)-4-Hydroxymandelonitrile + beta-D-Glucose (R10035, EC 3.2.1.21). Catalysed by beta-glucosidase: Cha6605_0231.
* N-Acylsphingosine <=> Glucosylceramide. Glucosylceramide + H2O <=> D-Glucose + N-Acylsphingosine (R01498, EC 3.2.1.45). Catalysed by non-lysosomal glucosylceramidase: Cha6605_5854.
* Reduced FMN <=> Prenylated FMNH2. Dimethylallyl phosphate + Reduced FMN <=> Prenylated FMNH2 + Orthophosphate (R11225, EC 2.5.1.129). Catalysed by flavin prenyltransferase: Cha6605_5156.
* S-(Hydroxymethyl)glutathione <=> S-Formylglutathione. S-(Hydroxymethyl)glutathione + NAD+ <=> S-Formylglutathione + NADH + H+ (R06983, EC 1.1.1.284). Catalysed by S-(hydroxymethyl)glutathione dehydrogenase / alcohol dehydrogenase: Cha6605_4900.
* Molybdoenzyme molybdenum cofactor <=> Guanylyl molybdenum cofactor. Molybdoenzyme molybdenum cofactor + GTP <=> Guanylyl molybdenum cofactor + Diphosphate (R11581, EC 2.7.7.77). Catalysed by molybdenum cofactor guanylyltransferase: Cha6605_5364.
* Molybdoenzyme molybdenum cofactor <=> Cytidylyl molybdenum cofactor. Molybdoenzyme molybdenum cofactor + CTP <=> Cytidylyl molybdenum cofactor + Diphosphate (R11582, EC 2.7.7.76). Catalysed by molybdenum cofactor cytidylyltransferase: Cha6605_1548.
* Dopamine <=> 3,4-Dihydroxyphenylacetaldehyde. Dopamine + H2O + Oxygen <=> 3,4-Dihydroxyphenylacetaldehyde + Ammonia + Hydrogen peroxide (R04300, EC 1.4.3.4). Catalysed by monoamine oxidase: Cha6605_2921.
* 3-Methoxytyramine <=> 3-Methoxy-4-hydroxyphenylacetaldehyde. 3-Methoxytyramine + H2O + Oxygen <=> 3-Methoxy-4-hydroxyphenylacetaldehyde + Hydrogen peroxide + Ammonia (R04890, EC 1.4.3.4). Catalysed by monoamine oxidase: Cha6605_2921.
* 5-Oxoproline <=> L-Glutamate. ATP + 5-Oxoproline + 2 H2O <=> ADP + Orthophosphate + L-Glutamate (R00251, EC 3.5.2.9). Catalysed by 5-oxoprolinase (ATP-hydrolysing): Cha6605_2697.
* Propanoate <=> Propanoyl-CoA. ATP + Propanoate + CoA <=> AMP + Diphosphate + Propanoyl-CoA (R00925, EC 6.2.1.1). Catalysed by acetyl-CoA synthetase: Cha6605_2842.
* Propanoate <=> Propanoyl phosphate. ATP + Propanoate <=> ADP + Propanoyl phosphate (R01353, EC 2.7.2.1). Catalysed by acetate kinase: Cha6605_5169.
* D-Tagatose 6-phosphate <=> D-Tagatose 1,6-bisphosphate. D-Tagatose 6-phosphate + ATP <=> D-Tagatose 1,6-bisphosphate + ADP (R03236, EC 2.7.1.11). Catalysed by ATP-dependent phosphofructokinase / diphosphate-dependent phosphofructokinase: Cha6605_0618.
* myo-Inositol 4-phosphate <=> myo-Inositol. myo-Inositol 4-phosphate + H2O <=> myo-Inositol + Orthophosphate (R01186, EC 3.1.3.25). Catalysed by myo-inositol-1(or 4)-monophosphatase: Cha6605_4175, Cha6605_4417.
* 4-Aminobutyraldehyde <=> 4-Aminobutanoate. 4-Aminobutyraldehyde + NADP+ + H2O <=> 4-Aminobutanoate + NADPH + H+ (R01986, EC 1.2.1.3). Catalysed by aldehyde dehydrogenase (NAD+): Cha6605_3084.
* 4-Aminobutyraldehyde <=> 4-Aminobutanoate. 4-Aminobutyraldehyde + NAD+ + H2O <=> 4-Aminobutanoate + NADH + H+ (R02549, EC 1.2.1.3). Catalysed by aldehyde dehydrogenase (NAD+): Cha6605_3084.
* Putrescine <=> N-Acetylputrescine. Acetyl-CoA + Putrescine <=> CoA + N-Acetylputrescine (R01154, EC 2.3.1.57). Catalysed by diamine N-acetyltransferase: Cha6605_2231, Cha6605_2434.
* Carboxyspermidine <=> Spermidine. Carboxyspermidine <=> Spermidine + CO2 (R09081, EC 4.1.1.96). Catalysed by carboxynorspermidine decarboxylase: Cha6605_4314.
* Agmatine <=> N1-[(S)-3-amino-3-carboxypropyl]agmatine. N1-[(S)-3-amino-3-carboxypropyl]agmatine + NADP+ + H2O <=> Agmatine + L-Aspartate 4-semialdehyde + NADPH + H+ (R13291, EC 1.5.1.55). Catalysed by carboxyaminopropylagmatine dehydrogenase: Cha6605_4312.
* N1-[(S)-3-amino-3-carboxypropyl]agmatine <=> N1-(3-Aminopropyl)agmatine. N1-[(S)-3-amino-3-carboxypropyl]agmatine <=> N1-(3-Aminopropyl)agmatine + CO2 (R13284, EC 4.1.1.127). Catalysed by carboxyaminopropylagmatine decarboxylase: Cha6605_4314.
* L-Noradrenaline <=> 3,4-Dihydroxymandelaldehyde. L-Noradrenaline + H2O + Oxygen <=> 3,4-Dihydroxymandelaldehyde + Ammonia + Hydrogen peroxide (R02532, EC 1.4.3.4). Catalysed by monoamine oxidase: Cha6605_2921.
* 3,4-Dihydroxymandelaldehyde <=> L-Adrenaline. L-Adrenaline + H2O + Oxygen <=> 3,4-Dihydroxymandelaldehyde + Methylamine + Hydrogen peroxide (R02919, EC 1.4.3.4). Catalysed by monoamine oxidase: Cha6605_2921.
* L-Metanephrine <=> 3-Methoxy-4-hydroxyphenylglycolaldehyde. L-Metanephrine + H2O + Oxygen <=> 3-Methoxy-4-hydroxyphenylglycolaldehyde + Hydrogen peroxide + Methylamine (R04894, EC 1.4.3.4). Catalysed by monoamine oxidase: Cha6605_2921.
* 3,4-Dihydroxymandelaldehyde <=> 3,4-Dihydroxyphenylethyleneglycol. 3,4-Dihydroxyphenylethyleneglycol + NAD+ <=> 3,4-Dihydroxymandelaldehyde + NADH + H+ (R04880, EC 1.1.1.1). Catalysed by S-(hydroxymethyl)glutathione dehydrogenase / alcohol dehydrogenase: Cha6605_4900.
* L-Normetanephrine <=> 3-Methoxy-4-hydroxyphenylglycolaldehyde. L-Normetanephrine + H2O + Oxygen <=> 3-Methoxy-4-hydroxyphenylglycolaldehyde + Ammonia + Hydrogen peroxide (R04893, EC 1.4.3.4). Catalysed by monoamine oxidase: Cha6605_2921.
* Creatinine <=> Creatine. Creatinine + H2O <=> Creatine (R01884, EC 3.5.2.10). Catalysed by creatinine amidohydrolase: Cha6605_5367.
* L-Glutamate 5-semialdehyde <=> L-Glutamate. L-Glutamate 5-semialdehyde + NAD+ + H2O <=> L-Glutamate + NADH + H+ (R00245, EC 1.2.1.88). Catalysed by RHH-type transcriptional regulator, proline utilization regulon repressor / proline dehydrogenase / delta 1-pyrroline-5-carboxylate dehydrogenase: Cha6605_5097.
* 3'-Phosphoadenylyl sulfate <=> Adenylyl sulfate. 3'-Phosphoadenylyl sulfate + H2O <=> Adenylyl sulfate + Orthophosphate (R00508, EC 3.1.3.7). Catalysed by 3'(2'), 5'-bisphosphate nucleotidase: Cha6605_5859.
* Raffinose <=> Melibiose. Raffinose + H2O <=> Melibiose + D-Fructose (R02410, EC 3.2.1.26). Catalysed by beta-fructofuranosidase: Cha6605_3777.
* Stachyose <=> D-Gal alpha 1->6D-Gal alpha 1->6D-Glucose. Stachyose + H2O <=> D-Gal alpha 1->6D-Gal alpha 1->6D-Glucose + D-Fructose (R03635, EC 3.2.1.26). Catalysed by beta-fructofuranosidase: Cha6605_3777.
* sn-Glycerol 3-phosphate <=> Glycerone phosphate. sn-Glycerol 3-phosphate + NAD+ <=> Glycerone phosphate + NADH + H+ (R00842, EC 1.1.1.94). Catalysed by glycerol-3-phosphate dehydrogenase (NAD(P)+): Cha6605_3782.
* sn-Glycerol 3-phosphate <=> Glycerone phosphate. sn-Glycerol 3-phosphate + NADP+ <=> Glycerone phosphate + NADPH + H+ (R00844, EC 1.1.1.94). Catalysed by glycerol-3-phosphate dehydrogenase (NAD(P)+): Cha6605_3782.
* sn-Glycerol 3-phosphate <=> 1-Acyl-sn-glycerol 3-phosphate. Acyl phosphate + sn-Glycerol 3-phosphate <=> 1-Acyl-sn-glycerol 3-phosphate + Orthophosphate (R12241, EC 2.3.1.275). Catalysed by acyl phosphate:glycerol-3-phosphate acyltransferase: Cha6605_5323.
* 1,2-Diacyl-sn-glycerol <=> Phosphatidate. ATP + 1,2-Diacyl-sn-glycerol <=> ADP + Phosphatidate (R02240, EC 2.7.1.107). Catalysed by diacylglycerol kinase (ATP): Cha6605_4304.
* 1,2-Diacyl-sn-glycerol <=> 3-D-Glucosyl-1,2-diacylglycerol. UDP-glucose + 1,2-Diacyl-sn-glycerol <=> UDP + 3-D-Glucosyl-1,2-diacylglycerol (R02689, EC 2.4.1.336). Catalysed by 1,2-diacylglycerol 3-beta-glucosyltransferase: Cha6605_5803.
* 3-D-Glucosyl-1,2-diacylglycerol <=> 1,2-Diacyl-3-beta-D-galactosyl-sn-glycerol (R11080, EC 5.1.3.34). Catalysed by monoglucosyldiacylglycerol epimerase: Cha6605_5099.
* N-Acetyl-D-glucosamine 6-phosphate <=> D-Glucosamine 6-phosphate. N-Acetyl-D-glucosamine 6-phosphate + H2O <=> D-Glucosamine 6-phosphate + Acetate (R02059, EC 3.5.1.25). Catalysed by N-acetylglucosamine-6-phosphate deacetylase: Cha6605_3443.
* N-Acetyl-D-glucosamine 6-phosphate <=> N-Acetylmuramic acid 6-phosphate. (R)-Lactate + N-Acetyl-D-glucosamine 6-phosphate <=> N-Acetylmuramic acid 6-phosphate + H2O (R08555, EC 4.2.1.126). Catalysed by N-acetylmuramic acid 6-phosphate etherase: Cha6605_0759.
* Phytic acid <=> D-myo-Inositol 1,2,4,5,6-pentakisphosphate. Phytic acid + H2O <=> D-myo-Inositol 1,2,4,5,6-pentakisphosphate + Orthophosphate (R03371, EC 3.1.3.8). Catalysed by 3-phytase: Cha6605_2480.
* CDP-diacylglycerol <=> Phosphatidylglycerophosphate. CDP-diacylglycerol + sn-Glycerol 3-phosphate <=> CMP + Phosphatidylglycerophosphate (R01801, EC 2.7.8.5). Catalysed by CDP-diacylglycerol---glycerol-3-phosphate 3-phosphatidyltransferase: Cha6605_4902.
* D-Glucose 6-phosphate <=> D-Glucose. ATP + D-Glucose <=> ADP + D-Glucose 6-phosphate (R00299, EC 2.7.1.2). Catalysed by glucokinase: Cha6605_5421, Cha6605_6113; glucokinase: Cha6605_5689.
* D-Glucose 6-phosphate <=> D-Fructose 6-phosphate (R00771, EC 5.3.1.9). Catalysed by glucose-6-phosphate isomerase: Cha6605_4256.
